Porphyrin and chlorophyll metabolism in Denitrobacterium detoxificans
Subsystem of 79604.0 (lanl/friendlyNets), a genome-scale metabolic model of Denitrobacterium detoxificans. It holds 16 reactions and 9 genes.
The model file names no subsystems; reactions are grouped by the subsystem or pathway that their identifiers have in BiGG, VMH, KEGG or MetaCyc, so a group may be only a fragment of its pathway.

1. 5-aminolevulinate hydro-lyase (adding 5-aminolevulinate and cyclizing; porphobilinogen-forming) (rxn00029_c0), EC 4.2.1.24
   2 5-Aminolevulinate -> 2 H2O + H+ + Porphobilinogen  (cytosol)
   Genes: WP_066661827.1

2. porphobilinogen:(4-[2-carboxyethyl]-3-[carboxymethyl]pyrrol-2-yl)methyltransferase (hydrolysing) (rxn00060_c0), EC 2.5.1.61, 4.3.1.8
   4 Porphobilinogen + H2O -> 4 NH3 + Hydroxymethylbilane  (cytosol)
   Genes: WP_066661820.1

3. Hydroxymethylbilane hydro-lyase(cyclizing) (rxn02264_c0), EC 4.2.1.75
   Hydroxymethylbilane <-> UroporphyrinogenIII + H2O  (cytosol)
   Genes: WP_169815795.1

4. S-Adenosyl-L-methionine:uroporphyrin-III C-methyltransferase (rxn02774_c0), EC 1.3.1.76
   Precorrin 2 + NAD <-> Sirohydrochlorin + NADH + 2 H+  (cytosol)
   Genes: WP_066661816.1

5. S-Adenosyl-L-methionine:uroporphyrin-III C-methyltransferase (rxn02056_c0), EC 4.99.1.4
   Sirohydrochlorin + Fe2+ -> 2 H+ + Siroheme  (cytosol)

6. L-threonine-O-3-phosphate carboxy-lyase (rxn04385_c0), EC 4.1.1.81
   L-Threonine phosphate + H+ -> (R)-1-Aminopropan-2-yl phosphate + CO2  (cytosol)
   Genes: WP_066662792.1

7. (S)-4-Amino-5-oxopentanoate 4,5-aminomutase (rxn01629_c0), EC 5.4.3.8
   5-Aminolevulinate <-> L-Glutamate1-semialdehyde  (cytosol)
   Genes: WP_066661832.1

8. L-glutamate-semialdehyde: NADP+ oxidoreductase(L-glutamyl-tRNA(Glu)-forming) (rxn06591_c0), EC 1.2.1.70
   NADPH + H+ + L-Glutamyl-tRNA-Glu <-> NADP + L-Glutamate1-semialdehyde + tRNA-Glu  (cytosol)
   Genes: WP_066661817.1

9. L-Glutamate:tRNA(Glu) ligase (AMP-forming) (rxn06937_c0), EC 6.1.1.17, 6.1.1.24
   tRNA-Glu + ATP + L-Glutamate -> L-Glutamyl-tRNA-Glu + PPi + AMP + H+  (cytosol)
   Genes: WP_066662227.1 or WP_066662227.1

10. protoheme ferro-lyase (protoporphyrin-forming) (rxn00224_c0), EC 4.99.1.1
   Protoporphyrin + Fe2+ <-> Heme + 2 H+  (cytosol)
   Genes: WP_066662781.1

11. ATP:cobinamide Cobeta-adenosyltransferase (rxn05029_c0), EC 2.5.1.17
   ATP + H+ + Cobinamide -> Triphosphate + Adenosyl cobinamide  (cytosol)

12. Adenosyl cobinamide kinase (rxn03536_c0), EC 2.7.1.156
   Adenosyl cobinamide + ATP -> Adenosyl cobinamide phosphate + ADP + H+  (cytosol)

13. Adenosyl cobinamide phosphate guanyltransferase (rxn03537_c0), EC 2.7.7.62
   GTP + Adenosyl cobinamide phosphate -> Adenosylcobinamide-GDP + PPi + H+  (cytosol)

14. Adenosylcobalamin 5'-phosphate synthase (rxn03538_c0), EC 2.7.8.26
   alpha-Ribazole + Adenosylcobinamide-GDP -> H+ + GMP + Calomide  (cytosol)

15. Nicotinate-nucleotide:dimethylbenzimidazole phospho-D-ribosyltransferase (rxn02897_c0), EC 2.4.2.21
   Nicotinate ribonucleotide + Dimethylbenzimidazole -> H+ + Niacin + alpha-Ribazole 5'-phosphate  (cytosol)

16. alpha-ribazole 5-phosphate phosphatase (rxn03150_c0), EC 3.1.3.73
   alpha-Ribazole 5'-phosphate + H2O -> alpha-Ribazole + Phosphate  (cytosol)